Pathway: C5-Branched dibasic acid metabolism - Lactococcus lactis subsp. lactis KF147
KEGG pathway llk00660
Organism: Lactococcus lactis subsp. lactis KF147 (Prokaryotes > Bacteria > Bacilli > Lactococcus)
Derived from the reference map by orthology, which does not show that the pathway is active here.
Class: Metabolism > Carbohydrate metabolism

[Isoleucine biosynthesis, pyruvate => 2-oxobutanoate (module M00535, partly present)]
1) Pyruvate => (R)-2-Methylmalate. Reaction R07399. No gene is listed for this step.
2) (R)-2-Methylmalate <=> 2-Methylmaleate. (R)-2-Methylmalate <=> 2-Methylmaleate + H2O (R03896, EC 4.2.1.35). Catalysed by 3-isopropylmalate/(R)-2-methylmalate dehydratase large subunit: leuC (LLKF_1263); 3-isopropylmalate/(R)-2-methylmalate dehydratase small subunit: leuD (LLKF_1264).
3) 2-Methylmaleate <=> D-erythro-3-Methylmalate. 2-Methylmaleate + H2O <=> D-erythro-3-Methylmalate (R03898, EC 4.2.1.35). Catalysed by 3-isopropylmalate/(R)-2-methylmalate dehydratase large subunit: leuC; 3-isopropylmalate/(R)-2-methylmalate dehydratase small subunit: leuD.
4) D-erythro-3-Methylmalate <=> 2-Oxobutanoate. 2-Oxobutanoate + CO2 + NADH + H+ <=> D-erythro-3-Methylmalate + NAD+ (R00994, EC 1.1.1.85). Catalysed by 3-isopropylmalate dehydrogenase: leuB (LLKF_1261).

[Further reactions]
- Pyruvate => (S)-2-Acetolactate. (S)-2-Acetolactate + CO2 <=> 2 Pyruvate (R00226, EC 2.2.1.6). Catalysed by acetolactate synthase I/II/III large subunit: ilvB (LLKF_1267), als (LLKF_1208); acetolactate synthase I/III small subunit: ilvH (LLKF_1268).
- (S)-2-Acetolactate => (R)-Acetoin. (S)-2-Acetolactate <=> (R)-Acetoin + CO2 (R02948, EC 4.1.1.5). Catalysed by acetolactate decarboxylase: aldB (LLKF_1271), aldC (LLKF_1134).
